Pathway: Two-component system - Listeria monocytogenes NE dc2014
KEGG pathway lmok02020
Organism: Listeria monocytogenes NE dc2014 (Prokaryotes > Bacteria > Bacilli > Listeria)
Projected from a reference pathway through KEGG orthologs, so not all of it need apply to this organism.
Class: Environmental Information Processing > Signal transduction

Two-component signal transduction systems enable bacteria to sense, respond, and adapt to changes in their environment or in their intracellular state. Each two-component system consists of a sensor protein-histidine kinase (HK) and a response regulator (RR). In the prototypical two-component pathway, the sensor HK phosphorylates its own conserved His residue in response to a signal(s) in the environment. Subsequently, the phosphoryl group of HK is transferred onto a specific Asp residue on the RR. The activated RR can then effect changes in cellular physiology, often by regulating gene expression. Two-component pathways thus often enable cells to sense and respond to stimuli by inducing changes in transcription.

## Interactions and regulation (reference wiring, genes placed by orthology)
* Orthophosphate is linked to CQ02_12690 [phoR] (relation type not given).
* CQ02_12690 [phoR] activates CQ02_12695 [phoB1] by phosphorylation.
* Potassium cation activates CQ02_13665 [kdpD].
* CQ02_13665 [kdpD] activates CQ02_13660 [kdpE] by phosphorylation.
* CQ02_13660 [kdpE] induces expression of CQ02_13680 [kdpA], CQ02_13675 [kdpB] and CQ02_13670 [kdpC].
* Bacitracin/Ramoplanin A2/Vancomycin is linked to CQ02_05330 [liaS] (relation type not given).
* CQ02_05330 [liaS] activates CQ02_05335 [liaR] by phosphorylation.
* CQ02_05335 [liaR] induces expression of CQ02_05330 [liaS] and CQ02_05335 [liaR].
* Oxygen is linked to CQ02_10090 [resE] (relation type not given).
* CQ02_10090 [resE] activates CQ02_10095 [resD] by phosphorylation.
* CQ02_10095 [resD] induces expression of CQ02_10665 [COX15].
* CQ02_01630 [vicK] activates CQ02_01625 [vicR] by phosphorylation.
* CQ02_09040 [braS] activates CQ02_09060 [braR] by phosphorylation.
* CQ02_09060 [braR] induces expression of CQ02_09070 [bceA]/CQ02_10955 [bceA] and CQ02_09065 [bceB]/CQ02_10960 [bceB].
* The complex of CQ02_03730 [cheA] + CQ02_03885 [mcp] activates CQ02_03725 [cheY] and CQ02_03715 [cheV] by phosphorylation.
* CQ02_03685 [cheR] activates CQ02_03885 [mcp] by methylation.
* CQ02_07085 [arlS] activates CQ02_07080 [arlR] by phosphorylation.
* CQ02_00305 [agrC] activates CQ02_00310 [agrA] by phosphorylation.
* CQ02_10385 [yesM] activates CQ02_10380 [yesN] by phosphorylation.

## Genes
* CQ02_00005: chromosomal replication initiator protein [K02313]
* CQ02_00295: accessory gene regulator B [K07813]
* CQ02_00305: two-component system, LytTR family, sensor histidine kinase AgrC [K07706; EC 2.7.13.3]
* CQ02_00310: two-component system, LytTR family, response regulator AgrA [K07707]
* CQ02_01625: two-component system, OmpR family, response regulator VicR [K07668]
* CQ02_01630: two-component system, OmpR family, sensor histidine kinase VicK [K07652; EC 2.7.13.3]
* CQ02_01650: serine protease Do [K04771; EC 3.4.21.107]
* CQ02_03685: chemotaxis protein methyltransferase CheR [K00575; EC 2.1.1.80]
* CQ02_03695: flagellar motor protein MotA [K02556]
* CQ02_03715: two-component system, chemotaxis family, chemotaxis protein CheV [K03415]
* CQ02_03720: flagellin [K02406]
* CQ02_03725: two-component system, chemotaxis family, chemotaxis protein CheY [K03413]
* CQ02_03730: two-component system, chemotaxis family, sensor kinase CheA [K03407; EC 2.7.13.3]
* CQ02_03885: methyl-accepting chemotaxis protein [K03406]
* CQ02_04370: antiporter [K07784]
* CQ02_04910: low molecular weight protein-tyrosine phosphatase [K25307; EC 3.1.3.48]
* CQ02_05070: D-alanine transfer protein [K03740]
* CQ02_05075: D-alanine--poly(phosphoribitol) ligase subunit 2 [K14188; EC 6.1.1.13]
* CQ02_05080: membrane protein involved in D-alanine export [K03739]
* CQ02_05085: D-alanine--poly(phosphoribitol) ligase subunit 1 [K03367; EC 6.1.1.13]
* CQ02_05325: lia operon protein LiaF [K11622]
* CQ02_05330: two-component system, NarL family, sensor histidine kinase LiaS [K11617; EC 2.7.13.3]
* CQ02_05335: two-component system, NarL family, response regulator LiaR [K11618]
* CQ02_06690: glutamine synthetase [K01915; EC 6.3.1.2]
* CQ02_07080: two-component system, OmpR family, response regulator ArlR [K18941]
* CQ02_07085: two-component system, OmpR family, sensor histidine kinase ArlS [K18940; EC 2.7.13.3]
* CQ02_07265: acetyl-CoA C-acetyltransferase [K00626; EC 2.3.1.9]
* CQ02_08810: phosphatidylglycerol lysyltransferase [K14205; EC 2.3.2.3]
* CQ02_09040: two-component system, OmpR family, sensor histidine kinase BraS/BceS [K19081; EC 2.7.13.3]
* CQ02_09060: two-component system, OmpR family, response regulator protein BraR/BceR [K19082]
* CQ02_09065: ABC transporter permease [K11632]
* CQ02_09070: bacitracin ABC transporter ATP-binding protein [K11631]
* CQ02_09625: D-alanyl-D-alanine carboxypeptidase [K07260; EC 3.4.17.14]
* CQ02_09930: malate dehydrogenase (oxaloacetate-decarboxylating) [K00027; EC 1.1.1.38]
* CQ02_10090: two-component system, OmpR family, sensor histidine kinase ResE [K07651; EC 2.7.13.3]
* CQ02_10095: two-component system, OmpR family, response regulator ResD [K07775]
* CQ02_10380: two-component system, response regulator YesN [K07720]
* CQ02_10385: two-component system, sensor histidine kinase YesM [K07718; EC 2.7.13.3]
* CQ02_10665: heme a synthase [K02259; EC 1.17.99.9]
* CQ02_10955: bacitracin ABC transporter ATP-binding protein [K11631]
* CQ02_10960: ABC transporter permease [K11632]
* CQ02_11270: MFS transporter [K08177]
* CQ02_12490: RNA polymerase sigma-54 factor [K03092]
* CQ02_12685: phosphate ABC transporter substrate-binding protein [K02040]
* CQ02_12690: two-component system, OmpR family, phosphate regulon sensor histidine kinase PhoR [K07636; EC 2.7.13.3]
* CQ02_12695: two-component system, OmpR family, alkaline phosphatase synthesis response regulator PhoP [K07658]
* CQ02_12765: two-component system, NarL family, response regulator DegU [K07692]
* CQ02_12880: UDP-N-acetylglucosamine 2-epimerase (non-hydrolysing) [K01791; EC 5.1.3.14]
* CQ02_13660: two-component system, OmpR family, KDP operon response regulator KdpE [K07667]
* CQ02_13665: two-component system, OmpR family, sensor histidine kinase KdpD [K07646; EC 2.7.13.3]
* CQ02_13670: potassium-transporting ATPase KdpC subunit [K01548]
* CQ02_13675: potassium-transporting ATPase ATP-binding subunit [K01547; EC 7.2.2.6]
* CQ02_13680: potassium-transporting ATPase potassium-binding subunit [K01546]
* CQ02_13870: cytochrome bd ubiquinol oxidase subunit II [K00426; EC 7.1.1.7]
* CQ02_13875: cytochrome bd ubiquinol oxidase subunit I [K00425; EC 7.1.1.7]

## Compounds on the reference map, across all species
Oxygen; Orthophosphate; Pyruvate; L-Glutamate; D-Glucose; Manganese; Oxaloacetate; Zinc cation; Succinate; L-Aspartate; L-Glutamine; Copper; Nitrite; D-Glucose 6-phosphate; Fumarate; (S)-Malate; Citrate; Acetoacetate; CO; Potassium cation; Nitrate; Hydrogen; Nickel; Magnesium cation; Ubiquinone; Nitric oxide; L-Noradrenaline; Nitrogen; L-Adrenaline; Menaquinone; L-Fucose; Trimethylamine N-oxide; Bacitracin; Tetrathionate; (3R)-3-Hydroxydodecanoyl-[acyl-carrier protein]; 2-Demethylmenaquinone; Fe-enterobactin; Vancomycin; Lead; Polymyxin B; N-(3-(S)-Hydroxybutyryl)homoserine lactone; 3-Hydroxy-palmitic acid methyl ester; Ramoplanin A2; Colistin sulfate; Fe3+; AI-2; 3',5'-Cyclic diGMP; CAI-1; 12-Methyltetradecanoic acid; cis-11-Methyl-2-dodecenoic acid; AIP-1; CSP; AIP-2; AIP-3; AIP-4; AgrD1 peptide

## Related pathways
* Oxidative phosphorylation; Peptidoglycan biosynthesis; Nitrogen metabolism; Bacterial chemotaxis; Flagellar assembly; Bacterial secretion system
